C_beijerinckii_13821 (DriesClose/Validation-PaRMMoSaHN): valproate beta-oxidation
Organism: an organism or community that the file does not name
66 reactions and 11 genes.

reaction | equation | compartment | EC | gene rule | PMID
rxn00598_c0: Succinyl-CoA:acetyl-CoA C-acyltransferase | CoA + 3-Oxoadipyl-CoA -> Acetyl-CoA + Succinyl-CoA | cytosol | 2.3.1.9, 2.3.1.16 | EGBHEG_13825 or EGBHEG_24725 | -
rxn00676_c0: acetyl-CoA:propanoyl-CoA 2-C-acetyltransferase | Acetyl-CoA + Propionyl-CoA <-> CoA + 2-Methylacetoacetyl-CoA | cytosol | 2.3.1.9, 2.3.1.16 | EGBHEG_13825 or EGBHEG_24725 | -
rxn00874_c0: butanoyl-CoA:acetyl-CoA C-butanoyltransferase | Acetyl-CoA + Butyryl-CoA <-> CoA + 3-Oxohexanoyl-CoA | cytosol | 2.3.1.9, 2.3.1.16 | EGBHEG_13825 or EGBHEG_24725 | -
rxn03249_c0: (S)-Hydroxyhexanoyl-CoA:NAD+ oxidoreductase | NAD + (S)-Hydroxyhexanoyl-CoA <-> H+ + NADH + 3-Oxohexanoyl-CoA | cytosol | 1.1.1.35 | EGBHEG_18890 or EGBHEG_23535 | -
rxn02680_c0: Octanoyl-CoA:acetyl-CoA C-acyltransferase | Acetyl-CoA + Octanoyl-CoA <-> CoA + 3-Oxodecanoyl-CoA | cytosol | 2.3.1.9, 2.3.1.16 | EGBHEG_13825 or EGBHEG_24725 | -
rxn03244_c0: (S)-Hydroxydecanoyl-CoA:NAD+ oxidoreductase | NAD + (S)-Hydroxydecanoyl-CoA <-> H+ + NADH + 3-Oxodecanoyl-CoA | cytosol | 1.1.1.35 | EGBHEG_18890 or EGBHEG_23535 | -
rxn02804_c0: myristoyl-CoA:acetylCoA C-myristoyltransferase | Acetyl-CoA + Myristoyl-CoA <-> CoA + 3-Oxopalmitoyl-CoA | cytosol | 2.3.1.9, 2.3.1.16 | EGBHEG_13825 or EGBHEG_24725 | -
rxn03239_c0: (S)-3-Hydroxyhexadecanoyl-CoA:NAD+ oxidoreductase | NAD + (S)-3-Hydroxyhexadecanoyl-CoA <-> H+ + NADH + 3-Oxopalmitoyl-CoA | cytosol | 1.1.1.35 | EGBHEG_18890 or EGBHEG_23535 | -
rxn03243_c0: Decanoyl-CoA:acetyl-CoA C-acyltransferase | Acetyl-CoA + Decanoyl-CoA <-> CoA + 3-Oxododecanoyl-CoA | cytosol | 2.3.1.9, 2.3.1.16 | EGBHEG_13825 or EGBHEG_24725 | -
rxn03242_c0: (S)-3-Hydroxydodecanoyl-CoA:NAD+ oxidoreductase | NAD + (S)-3-Hydroxydodecanoyl-CoA <-> H+ + NADH + 3-Oxododecanoyl-CoA | cytosol | 1.1.1.35 | EGBHEG_18890 or EGBHEG_23535 | -
rxn03248_c0: Hexanoyl-CoA:acetyl-CoA C-acyltransferase | Acetyl-CoA + Hexanoyl-CoA <-> CoA + 3-Oxooctanoyl-CoA | cytosol | 2.3.1.9, 2.3.1.16 | EGBHEG_13825 or EGBHEG_24725 | -
rxn03246_c0: (S)-Hydroxyoctanoyl-CoA:NAD+ oxidoreductase | NAD + (S)-Hydroxyoctanoyl-CoA <-> H+ + NADH + 3-Oxooctanoyl-CoA | cytosol | 1.1.1.35 | EGBHEG_18890 or EGBHEG_23535 | -
rxn03796_c0: rxn03796 | CoA + Benzoyl acetyl-CoA <-> H+ + Acetyl-CoA + Benzoyl-CoA | cytosol | 2.3.1.9, 2.3.1.16 | EGBHEG_13825 or EGBHEG_24725 | -
rxn05831_c0: Acyl-CoA:acetyl-CoA C-acyltransferase | Acetyl-CoA + Acyl-CoA <-> CoA + 3-Oxoacyl-CoA | cytosol | 2.3.1.9, 2.3.1.16 | EGBHEG_13825 or EGBHEG_24725 | -
rxn06037_c0: (3S)-3-Hydroxyacyl-CoA:NAD+ oxidoreductase | NAD + (S)-3-Hydroxyacyl-CoA <-> H+ + NADH + 3-Oxoacyl-CoA | cytosol | 1.1.1.35 | EGBHEG_18890 or EGBHEG_23535 | -
rxn06510_c0: Lauroyl-CoA:acetyl-CoA C-acyltransferase | Acetyl-CoA + Lauroyl-CoA <-> CoA + 3-Oxotetradecanoyl-CoA | cytosol | 2.3.1.9, 2.3.1.16 | EGBHEG_13825 or EGBHEG_24725 | -
rxn06777_c0: (S)-3-Hydroxytetradecanoyl-CoA:NAD+ oxidoreductase | H+ + NADH + 3-Oxotetradecanoyl-CoA -> NAD + (S)-3-Hydroxytetradecanoyl-CoA | cytosol | 1.1.1.35 | EGBHEG_18890 or EGBHEG_23535 | -
rxn03241_c0: (S)-3-Hydroxytetradecanoyl-CoA hydro-lyase | (S)-3-Hydroxytetradecanoyl-CoA <-> H2O + (2E)-Tetradecenoyl-CoA | cytosol | 4.2.1.74 | EGBHEG_23555 | -
rxn07681_c0: rxn07681 | Acetyl-CoA + OPC6-CoA <-> CoA + 3-Oxo-OPC8-CoA | cytosol | 2.3.1.9, 2.3.1.16 | EGBHEG_13825 or EGBHEG_24725 | -
rxn07680_c0: rxn07680 | NAD + 3-Hydroxy-OPC8-CoA <-> H+ + NADH + 3-Oxo-OPC8-CoA | cytosol | 1.1.1.35 | EGBHEG_18890 or EGBHEG_23535 | -
rxn07685_c0: rxn07685 | Acetyl-CoA + OPC4-CoA <-> CoA + 3-Oxo-OPC6-CoA | cytosol | 2.3.1.9, 2.3.1.16 | EGBHEG_13825 or EGBHEG_24725 | -
rxn07684_c0: rxn07684 | NAD + 3-Hydroxy-OPC6-CoA <-> H+ + NADH + 3-Oxo-OPC6-CoA | cytosol | 1.1.1.35 | EGBHEG_18890 or EGBHEG_23535 | -
rxn07689_c0: rxn07689 | Acetyl-CoA + (+)-7-Isojasmonic acid CoA <-> CoA + 3-Oxo-OPC4-CoA | cytosol | 2.3.1.9, 2.3.1.16 | EGBHEG_13825 or EGBHEG_24725 | -
rxn07688_c0: rxn07688 | NAD + 3-Hydroxy-OPC4-CoA <-> H+ + NADH + 3-Oxo-OPC4-CoA | cytosol | 1.1.1.35 | EGBHEG_18890 or EGBHEG_23535 | -
rxn07727_c0: rxn07727 | Acetyl-CoA + (4Z,7Z,10Z,13Z,16Z,19Z)-Docosahexaenoyl-CoA <-> CoA + (6Z,9Z,12Z,15Z,18Z,21Z)-3-Oxotetracosahexa-6,9,12,15,18,21-enoyl-CoA | cytosol | 2.3.1.9, 2.3.1.16 | EGBHEG_13825 or EGBHEG_24725 | -
rxn07743_c0: rxn07743 | Acetyl-CoA + (4Z,7Z,10Z,13Z,16Z)-Docosapentaenoyl-CoA <-> CoA + (6Z,9Z,12Z,15Z,18Z)-3-Oxotetracosapenta-6,9,12,15,18-enoyl-CoA | cytosol | 2.3.1.9, 2.3.1.16 | EGBHEG_13825 or EGBHEG_24725 | -
rxn07880_c0: 7-methyl-3-oxo-6-octenoyl-CoA:acetyl-CoA C-acyltransferase | CoA + 7-Methyl-3-oxo-6-octenoyl-CoA <-> Acetyl-CoA + 5-Methylhex-4-enoyl-CoA | cytosol | 2.3.1.9, 2.3.1.16 | EGBHEG_13825 or EGBHEG_24725 | -
rxn07884_c0: 3-methylcrotonyl-CoA:acetyl-CoA C-acyltransferase | CoA + 5-Methyl-3-oxo-4-hexenoyl-CoA <-> H+ + Acetyl-CoA + Dimethylacryloyl-CoA | cytosol | 2.3.1.9, 2.3.1.16 | EGBHEG_13825 or EGBHEG_24725 | -
rxn02888_c0: 3-Hydroxyisopentyl-CoA hydro-lyase | 3-Hydroxyisovaleryl-CoA <-> H2O + H+ + Dimethylacryloyl-CoA | cytosol | 4.2.1.17 | EGBHEG_23555 | -
rxn00872_c0: Butanoyl-CoA:oxygen 2-oxidoreductase | Crotonyl-CoA + FADH2 -> H+ + FAD + Butyryl-CoA | cytosol | 1.3.8.1 | EGBHEG_05725 or EGBHEG_11625 or EGBHEG_14245 or EGBHEG_23550 | -
rxn00873_c0: Butanoate:CoA ligase (AMP-forming) | ATP + CoA + Butyrate -> PPi + H+ + AMP + Butyryl-CoA | cytosol | 6.2.1.3 | EGBHEG_01720 | -
rxn01451_c0: (S)-3-Hydroxybutanoyl-CoA:NAD+ oxidoreductase | NAD + (S)-3-Hydroxybutyryl-CoA <-> H+ + NADH + Acetoacetyl-CoA | cytosol | 1.1.1.35 | EGBHEG_23535 | -
rxn01923_c0: 2-Methylpropanoyl-CoA:oxygen 2,3-oxidoreductase | O2 + 2 Isobutyryl-CoA -> 2 H2O + 2 Methacrylyl-CoA | cytosol | 1.3.8.1 | EGBHEG_05725 or EGBHEG_11625 or EGBHEG_14245 or EGBHEG_23550 | -
rxn02949_c0: (S)-3-Hydroxyisobutyryl-CoA hydro-lyase | H2O + Methacrylyl-CoA <-> (S)-3-Hydroxyisobutyryl-CoA | cytosol | 4.2.1.17 | EGBHEG_23555 | -
rxn11152_c0: Enoyl-CoA hydratase | H2O + H+ + Methacrylyl-CoA <-> 3-Hydroxyisobutyryl-CoA | cytosol | 4.2.1.17 | EGBHEG_23555 | -
rxn02181_c0: 3-Hydroxypropionyl-CoA hydro-lyase | 3-Hydroxypropanoyl-CoA <-> H2O + Acrylyl-CoA | cytosol | 4.2.1.116 | EGBHEG_23555 | -
rxn02911_c0: (S)-3-Hydroxydodecanoyl-CoA hydro-lyase | (S)-3-Hydroxydodecanoyl-CoA <-> H2O + (2E)-Dodecenoyl-CoA | cytosol | 4.2.1.74 | EGBHEG_23555 | -
rxn02934_c0: (2S,3S)-3-Hydroxy-2-methylbutanoyl-CoA hydro-liase | 2-methyl-3-hydroxy-butyryl-CoA <-> H2O + Tiglyl-CoA | cytosol | 4.2.1.17 | EGBHEG_23555 | -
rxn02267_c0: 2-methyl-branched-chain-acyl-CoA:NAD+ 2-oxidoreductase | H+ + NADH + Tiglyl-CoA -> NAD + 2-Methylbutyryl-CoA | cytosol | 1.3.8.5, 1.3.1.52 | EGBHEG_05725 or EGBHEG_11625 or EGBHEG_14245 or EGBHEG_23550 | -
rxn02268_c0: (S)-2-methylbutanoyl-CoA:oxygen 2,3-oxidoreductase | O2 + 2 2-Methylbutyryl-CoA -> 2 H2O + 2 Tiglyl-CoA | cytosol | 1.3.8.1 | EGBHEG_05725 or EGBHEG_11625 or EGBHEG_14245 or EGBHEG_23550 | -
rxn13450_c0: Enoyl-CoA-hydratase-1 | H2O + H+ + Tiglyl-CoA <-> 3-Hydroxy-2-methyl-butyryl-CoA | cytosol | 4.2.1.17 | EGBHEG_23555 | -
rxn03240_c0: (S)-3-Hydroxyhexadecanoyl-CoA hydro-lyase | (S)-3-Hydroxyhexadecanoyl-CoA <-> H2O + (2E)-Hexadecenoyl-CoA | cytosol | 4.2.1.74 | EGBHEG_23555 | -
rxn03245_c0: (S)-Hydroxydecanoyl-CoA hydro-lyase | (S)-Hydroxydecanoyl-CoA <-> H2O + (2E)-Decenoyl-CoA | cytosol | 4.2.1.74 | EGBHEG_23555 | -
rxn03247_c0: (S)-Hydroxyoctanoyl-CoA hydro-lyase | (S)-Hydroxyoctanoyl-CoA <-> H2O + (2E)-Octenoyl-CoA | cytosol | 4.2.1.74 | EGBHEG_23555 | -
rxn03250_c0: (S)-Hydroxyhexanoyl-CoA hydro-lyase | (S)-Hydroxyhexanoyl-CoA <-> H2O + (2E)-Hexenoyl-CoA | cytosol | 4.2.1.74 | EGBHEG_23555 | -
rxn03251_c0: Hexanoyl-CoA:(acceptor) 2,3-oxidoreductase | H+ + FAD + Hexanoyl-CoA <-> FADH2 + (2E)-Hexenoyl-CoA | cytosol | 1.3.8.1 | EGBHEG_05725 or EGBHEG_11625 or EGBHEG_14245 or EGBHEG_23550 | -
rxn03287_c0: 3alpha,7alpha,24-trihydroxy-5beta-cholestanoyl-CoA:NAD+ oxidoreductase | NAD + 3alpha,7alpha,24-Trihydroxy-5beta-cholestanoyl-CoA <-> H+ + NADH + 3alpha,7alpha-Dihydroxy-5beta-24-oxocholestanoyl-CoA | cytosol | 1.1.1.35 | EGBHEG_23535 | -
rxn03288_c0: acetyl-CoA C-acyltransferase, putative / 3-ketoacyl-CoA thiolase, putative | CoA + 3alpha,7alpha-Dihydroxy-5beta-24-oxocholestanoyl-CoA -> Propionyl-CoA + Chenodeoxyglycocholoyl-CoA | cytosol | 2.3.1.9, 2.3.1.16 | EGBHEG_13825 or EGBHEG_24725 | -
rxn03289_c0: 3alpha,7alpha,12alpha,24-tetrahydroxy-5beta-cholestanoyl-CoA:NAD+ oxidoreductase | NAD + 3alpha,7alpha,12alpha,24-Tetrahydroxy-5beta-cholestanoyl-CoA <-> H+ + NADH + 3alpha,7alpha,12alpha-Trihydroxy-5beta-24-oxocholestanoyl-CoA | cytosol | 1.1.1.35 | EGBHEG_23535 | -
rxn15495_c0: 3alpha,7alpha,12alpha,24-tetrahydroxy-5beta-cholestanoyl-CoA:NAD+ oxidoreductase | NAD + (24R,25R)-3alpha,7alpha,12alpha,24-Tetrahydroxy-5beta-cholestan-26- oyl-CoA <-> H+ + NADH + 3alpha,7alpha,12alpha-Trihydroxy-5beta-24-oxocholestanoyl-CoA | cytosol | 1.1.1.35 | EGBHEG_23535 | -
rxn03860_c0: (3S)-3-Hydroxyacyl-CoA:NAD+ oxidoreductase | NAD + (Hydroxymethylphenyl)succinyl-CoA <-> H+ + NADH + Benzoylsuccinyl-CoA | cytosol | 1.1.1.35 | EGBHEG_23535 | -
rxn04274_c0: cis-2-Methyl-5-isopropylhexa-2,5-dienoyl-CoA hydro-lyase | H2O + cis-2-Methyl-5-isopropylhexa-2,5-dienoyl-CoA <-> 3-Hydroxy-2,6-dimethyl-5-methylene-heptanoyl-CoA | cytosol | 4.2.1.17 | EGBHEG_23555 | -
rxn04275_c0: trans-2-Methyl-5-isopropylhexa-2,5-dienoyl-CoA hydro-lyase | H2O + trans-2-Methyl-5-isopropylhexa-2,5-dienoyl-CoA <-> 3-Hydroxy-2,6-dimethyl-5-methylene-heptanoyl-CoA | cytosol | 4.2.1.17 | EGBHEG_23555 | -
rxn04750_c0: (S)-3-hydroxyacyl-CoA:NAD+ oxidoreductase | H+ + NADH + 3-Oxoadipyl-CoA -> NAD + (3S)-3-Hydroxyadipyl-CoA | cytosol | 1.1.1.35 | EGBHEG_23535 | -
rxn04751_c0: (3S)-3-hydroxyacyl-CoA hydro-lyase | H2O + 5-Carboxy-2-pentenoyl-CoA <-> H+ + (3S)-3-Hydroxyadipyl-CoA | cytosol | 4.2.1.17 | EGBHEG_23555 | -
rxn06216_c0: (3S)-3-Hydroxyacyl-CoA hydro-lyase | (S)-3-Hydroxyacyl-CoA <-> H2O + trans-2-Enoyl-CoA | cytosol | 4.2.1.74 | EGBHEG_23555 | -
rxn06347_c0: (3R)-3-Hydroxyacyl-CoA hydro-lyase | (R)-3-Hydroxyacyl-CoA <-> H2O + cis-2,3-Dehydroacyl-CoA | cytosol | 4.2.1.17 | EGBHEG_23555 | -
rxn07679_c0: rxn07679 | 3-Hydroxy-OPC8-CoA <-> H2O + trans-2-Enoyl-OPC8-CoA | cytosol | 4.2.1.74 | EGBHEG_23555 | -
rxn07683_c0: rxn07683 | 3-Hydroxy-OPC6-CoA <-> H2O + trans-2-Enoyl-OPC6-CoA | cytosol | 4.2.1.74 | EGBHEG_23555 | -
rxn07687_c0: rxn07687 | 3-Hydroxy-OPC4-CoA <-> H2O + trans-2-Enoyl-OPC4-CoA | cytosol | 4.2.1.74 | EGBHEG_23555 | -
rxn07882_c0: 3-hydroxy-5-methylhex-4-enoyl-CoA hydro-lyase | H2O + (2E)-5-Methylhexa-2,4-dienoyl-CoA <-> 3-Hydroxy-5-methylhex-4-enoyl-CoA | cytosol | 4.2.1.17 | EGBHEG_23555 | -
rxn07883_c0: 3-hydroxy-5-methylhex-4-enoyl-CoA:NAD+ oxidoreductase | NAD + 3-Hydroxy-5-methylhex-4-enoyl-CoA <-> H+ + NADH + 5-Methyl-3-oxo-4-hexenoyl-CoA | cytosol | 1.1.1.35 | EGBHEG_23535 | -
rxn08413_c0: 3-hydroxyacyl-CoA dehydratase (3-hydroxyoctadecanoyl-CoA) | (S)-3-Hydroxyoctadecanoyl-CoA <-> H2O + (2E)-Octadecenoyl-CoA | cytosol | 4.2.1.17 | EGBHEG_23555 | -
rxn08700_c0: 3-hydroxyacyl-CoA dehydrogenase (3-oxooctadecanoyl-CoA) | NAD + (S)-3-Hydroxyoctadecanoyl-CoA -> H+ + NADH + 3-Oxostearoyl-CoA | cytosol | 1.1.1.35 | EGBHEG_23535 | -
rxn08767_c0: 3-ketoacyl-CoA thiolase | CoA + 3-Oxostearoyl-CoA -> H+ + Acetyl-CoA + Palmitoyl-CoA | cytosol | 2.3.1.9, 2.3.1.16 | EGBHEG_13825 or EGBHEG_24725 | -
rxn15510_c0: 3-Hydroxy-2-methylpropanoate:NAD+ oxidoreductase | NAD + (2R)-3-hydroxy-2-methylpropanoate <-> H+ + NADH + (2S)-2-methyl-3-oxopropanoate | cytosol | 1.1.1.35 | EGBHEG_20250 or EGBHEG_23535 | -